D-galacturonate degradation I in an organism or community that the file does not name
Subsystem of UTI89 (PaulineGHG/aucomana), a genome-scale metabolic model of an organism or community that the file does not name. It holds 5 reactions and 8 genes.

1. altronate oxidoreductase
   NAD+ + D-altronate <-> H+ + NADH + D-tagaturonate  (cytosol)
   Genes: UTI89_C1740

2. uronate isomerase
   aldehydo-D-galacturonate <-> D-tagaturonate  (cytosol)
   Genes: UTI89_C3530

3. altronate hydrolase
   D-altronate -> H2O + 2-dehydro-3-deoxy-D-gluconate  (cytosol)
   Genes: UTI89_C3529

4. hypothetical sugar kinase YdjH
   2-dehydro-3-deoxy-D-gluconate + ATP -> H+ + 2-dehydro-3-deoxy-D-gluconate 6-phosphate + ADP  (cytosol)
   Genes: (UTI89_C1968) or (UTI89_C4058)

5. 2-keto-3-deoxygluconate 6-phosphate aldolase
   2-dehydro-3-deoxy-D-gluconate 6-phosphate -> pyruvate + D-glyceraldehyde 3-phosphate  (cytosol)
   Genes: (UTI89_C2053) or (UTI89_C4415 and UTI89_C4244)